Histidine metabolism in an organism or community that the file does not name
Subsystem of iCZ843_H_2 (abzuniga22/gem3), a genome-scale metabolic model of an organism or community that the file does not name. It holds 14 reactions and 9 genes.
The model file names no subsystems; reactions are grouped by the subsystem or pathway that their identifiers have in BiGG, VMH, KEGG or MetaCyc, so a group may be only a fragment of its pathway.

1. 5-Amino-2-oxopentanoate:2-oxoglutarate aminotransferase, chloroplast (AOOAh), EC 2.6.1.9
   2-Oxoglutarate + L-Histidinol phosphate ⇌ L-Glutamate + 3-(Imidazol-4-yl)-2-oxopropyl phosphate  (chloroplast)
   Genes: maker_Scaffold_855-augustus-gene-0.28

2. histidinol-phosphatase, cytosol (HP), EC 3.1.3.15
   H+ + H2O + L-Histidinol phosphate → L-Histidinol + Phosphate  (cytoplasm)
   Genes: genemark_Scaffold_688-abinit-gene-0.21

3. histidinol dehydrogenase, cytosol (HDH), EC 1.1.1.23
   H2O + L-Histidinol + 2 NAD+ → 4 H+ + L-Histidine + 2 NADH  (cytoplasm)
   Genes: maker_Scaffold_536-augustus-gene-0.37

4. histidine decarboxylase (HDC), EC 4.1.1.22, 4.1.1.28
   2 H+ + L-Histidine → CO2 + Histamine  (cytoplasm)
   Genes: maker_Scaffold_859-augustus-gene-0.55

5. amine oxidase (AO), EC 1.4.3.22, 1.4.3.6
   H2O + Histamine + O2 → H+ + Hydrogen peroxide + Imidazole-4-acetaldehyde + Ammonium  (cytoplasm)
   Genes: maker_Scaffold_243-augustus-gene-0.221

6. histidase (HISD)
   L-Histidine → Ammonium + Urocanate  (cytoplasm)

7. urocanase (URCN), EC 4.2.1.49
   H2O + Urocanate → 4-Imidazolone-5-propanoate + H+  (cytoplasm)

8. histidinol-phosphatase, chloroplast (HPh), EC 3.1.3.15
   H2O + L-Histidinol phosphate → L-Histidinol + Phosphate  (chloroplast)
   Genes: genemark_Scaffold_688-abinit-gene-0.21

9. histidinol dehydrogenase, chloroplast (HDHh), EC 1.1.1.23
   H2O + L-Histidinol + 2 NAD+ → 3 H+ + L-Histidine + 2 NADH  (chloroplast)
   Genes: maker_Scaffold_536-augustus-gene-0.37

10. phosphoribosyl-ATP diphosphatase, chloroplast (PRADPh), EC 3.6.1.31
   H2O + 1-(5-Phosphoribosyl)-ATP → 4 H+ + Diphosphate + 1-(5-Phosphoribosyl)-AMP  (chloroplast)
   Genes: maker_Scaffold_81-snap-gene-0.157

11. phosphoribosyl-AMP cyclohydrolase, chloroplast (PRACHh), EC 3.5.4.19
   H2O + 1-(5-Phosphoribosyl)-AMP → 1-(5-Phosphoribosyl)-5-[(5-phosphoribosylamino)methylideneamino]imidazole-4-carboxamide  (chloroplast)
   Genes: maker_Scaffold_81-snap-gene-0.157

12. 1-(5-phosphoribosyl)-5-[(5-phosphoribosylamino)methylideneamino]imidazole-4-carboxamide isomerase, chloroplast (PRICIh), EC 5.3.1.16
   1-(5-Phosphoribosyl)-5-[(5-phosphoribosylamino)methylideneamino]imidazole-4-carboxamide → 5-[(5-phospho-1-deoxyribulos-1-ylamino)methylideneamino]-1-(5-phosphoribosyl)imidazole-4-carboxamide  (chloroplast)
   Genes: (maker_Scaffold_215-augustus-gene-0.76) or (maker_Scaffold_784-snap-gene-0.37)

13. imizadole glycerol phosphate synthase, chloroplast (IMGPSh), EC 2.4.2.-, 4.1.3.-, 4.3.2.
   L-Glutamine + 5-[(5-phospho-1-deoxyribulos-1-ylamino)methylideneamino]-1-(5-phosphoribosyl)imidazole-4-carboxamide → 5-Amino-1-(5-Phospho-D-ribosyl)imidazole-4-carboxamide + D-erythro-1-(Imidazol-4-yl)glycerol 3-phosphate + L-Glutamate + H+  (chloroplast)
   Genes: maker_Scaffold_215-augustus-gene-0.76

14. imidazoleglycerol-phosphate dehydratase, chloroplast (IGPDh), EC 4.2.1.19
   D-erythro-1-(Imidazol-4-yl)glycerol 3-phosphate → H2O + 3-(Imidazol-4-yl)-2-oxopropyl phosphate  (chloroplast)
   Genes: maker_Scaffold_693-augustus-gene-0.104

Genes: maker_Scaffold_243-augustus-gene-0.221, maker_Scaffold_855-augustus-gene-0.28, maker_Scaffold_859-augustus-gene-0.55, maker_Scaffold_536-augustus-gene-0.37, genemark_Scaffold_688-abinit-gene-0.21, maker_Scaffold_693-augustus-gene-0.104, maker_Scaffold_215-augustus-gene-0.76, maker_Scaffold_81-snap-gene-0.157, maker_Scaffold_784-snap-gene-0.37